Monoterpenoid biosynthesis in [Clostridium] clostridioforme 90B1
Subsystem of 999409.3 (emmamglass/ProbioticsAndWomensHealth), a genome-scale metabolic model of [Clostridium] clostridioforme 90B1. It holds 4 reactions and 1 gene.
The model file names no subsystems; reactions are grouped by the subsystem or pathway that their identifiers have in BiGG, VMH, KEGG or MetaCyc, so a group may be only a fragment of its pathway.

1. (-)-Limonene,NADPH:oxygen oxidoreductase (6-hydroxylating) (rxn01786_c), EC 1.14.13.48
   Limonene + NADPH + O2 + H+ => (-)-trans-Carveol + H2O + NADP  (cytosol)
   Genes: ag:AAC25032

2. Carveol Dehydrogenase (rxn19263_c), EC 1.1.1.243
   NADP + (-)-trans-Carveol <=> Carvol + NADPH + H+  (cytosol)
   Genes: ag:AAC25032

3. (-)-Limonene,NADPH:oxygen oxidoreductase (7-hydroxylating) (rxn01788_c), EC 1.14.13.49
   NADPH + O2 + H+ + Limonene => Perillyl alcohol + H2O + NADP  (cytosol)
   Genes: ag:AAC25032

4. Geranyl-Diphosphate Diphosphate-Lyase [Cyclizing, (-)-Endo-Fenchol-Forming] (rxn01467_c), EC 4.2.3.10
   H2O + Geranyldiphosphate <=> Fenchyl alcohol + PPi + H+  (cytosol)